# De Novo Triacylglycerol Biosynthesis TG(22:0/15:0/a-15:0) (SMP0036086, PW036988)

Organism: Homo sapiens
Category: Metabolic

## Summary
A triglyceride (TG, triacylglycerol, TAG, or triacylglyceride) is an ester derived from glycerol and three fatty acids. Triglycerides are the main constituents of body fat in humans and other animals, as well as vegetable fat. They are also present in the blood to enable the bidirectional transference of adipose fat and blood glucose from the liver, and are a major component of human skin oils. (Wikipedia) De novo biosynthesis of triglycerides is also known as the phosphatidic acid pathway, and it is mainly associated with the liver and adipose tissue. All membrane-localized enzymes are coloured dark green in the image. First, dihydroxyacetone phosphate (or glycerone phosphate) from glycolysis is used by the cytosolic enzyme glycerol-3-phosphate dehydrogenase [NAD(+)] to synthesize sn-glycerol 3-phosphate. Second, the mitochondrial outer membrane enzyme glycerol-3-phosphate acyltransferase esterifies an acyl-group to the sn-1 position of sn-glycerol 3-phosphate to form 1-acyl-sn-glycerol 3-phosphate (lysophosphatidic acid or LPA). The next three steps are localized to the endoplasmic reticulum membrane. The enzyme 1-acyl-sn-glycerol-3-phosphate acyltransferase converts LPA into phosphatidic acid (1,2-diacyl-sn-glycerol 3-phosphate) by esterifying an acyl-group to the sn-2 position of the glycerol backbone. Next, magnesium-dependent phosphatidate phosphatase catalyzes the conversion of phosphatidic acid into diacylglycerol. Last, the enzyme diacylglycerol O-acyltransferase synthesizes triacylglycerol from diacylglycerol and a fatty acyl-CoA.

## Proteins
Glycerol-3-phosphate acyltransferase 1, mitochondrial (GPAM, Q9HCL2); Glycerol-3-phosphate dehydrogenase [NAD(+)], cytoplasmic (GPD1, P21695); 1-acyl-sn-glycerol-3-phosphate acyltransferase alpha (AGPAT1, Q99943); Diacylglycerol O-acyltransferase 1 (DGAT1, O75907); Phosphatidate phosphatase LPIN1 (LPIN1, Q14693)

## Metabolites
Anteisopentadecanoyl-CoA; Coenzyme A; DG(22:0/15:0/0:0); Dihydroxyacetone phosphate; Docosanoyl-CoA; Glycerol 3-phosphate; Hydrogen Ion; LPA(22:0/0:0); NAD; NADH; PA(22:0/15:0); Pentadecanoyl-CoA; Phosphate; TG(22:0/15:0/a-15:0); Water

## Reactions
1. NADH + Dihydroxyacetone phosphate + Hydrogen Ion => NAD + Glycerol 3-phosphate; enzyme: Glycerol-3-phosphate dehydrogenase [NAD(+)], cytoplasmic (GPD1)
2. Docosanoyl-CoA + Glycerol 3-phosphate => Coenzyme A + LPA(22:0/0:0); enzyme: Glycerol-3-phosphate acyltransferase 1, mitochondrial (GPAM)
3. Pentadecanoyl-CoA + LPA(22:0/0:0) => Coenzyme A + PA(22:0/15:0); enzyme: 1-acyl-sn-glycerol-3-phosphate acyltransferase alpha (AGPAT1)
4. Water + PA(22:0/15:0) => DG(22:0/15:0/0:0) + Phosphate; enzyme: Phosphatidate phosphatase LPIN1 (LPIN1)
5. DG(22:0/15:0/0:0) + Anteisopentadecanoyl-CoA => Coenzyme A + TG(22:0/15:0/a-15:0); enzyme: Diacylglycerol O-acyltransferase 1 (DGAT1)

## Linked pathways
Glycolysis via Dihydroxyacetone phosphate

## References
PMID 18238778, PMID 21873652, PMID 16214399, PMID 8944226, PMID 24549054, PMID 7772607, PMID 14702039, PMID 17974005